fwgem Ectocarpus sp6 SP: glutathione-mediated detoxification II
Organism: Ectocarpus
4 reactions and 40 genes.

- glutathione + RX → a glutathione-S-conjugate + Halide in the cytosol. GSHTRAN-RXN, encoded by (Ecto_sp6_S_contig3_8879_1) or (Ecto_sp6_S_contig81_17356_1) or (Ecto_sp6_S_contig2_5774_1) or (Ecto_sp6_S_contig136_3257_1) or (Ecto_sp6_S_contig92_18392_1) or (Ecto_sp6_S_contig27_8150_1) or (Ecto_sp6_S_contig49_13012_1) or (Ecto_sp6_S_contig16_4533_1 and Ecto_sp6_S_contig30_9187_1 and Ecto_sp6_S_contig52_13739_1) or (Ecto_sp6_S_contig18_5163_1) or (Ecto_sp6_S_contig144_3788_1) or (Ecto_sp6_S_contig56_14169_1) or (Ecto_sp6_S_contig138_3339_1) or (Ecto_sp6_S_contig14_3546_1 and Ecto_sp6_S_contig14_3547_1) or (Ecto_sp6_S_contig26_7913_1) or (Ecto_sp6_S_contig1_49_1) or (Ecto_sp6_S_contig2_6079_1) or (Ecto_sp6_S_contig30_9187_1 and Ecto_sp6_S_contig52_13739_1) or (Ecto_sp6_S_contig16_4533_1) or (Ecto_sp6_S_contig6_14650_1) or (Ecto_sp6_S_contig83_17489_1) or (Ecto_sp6_S_contig14_3546_1) or (Ecto_sp6_S_contig166_4716_1) or (Ecto_sp6_S_contig166_4724_1) or (Ecto_sp6_S_contig166_4717_1) or (Ecto_sp6_S_contig14_3547_1) or (Ecto_sp6_S_contig166_4722_1 and Ecto_sp6_S_contig332_10071_1) or (Ecto_sp6_S_contig30_9187_1) or (Ecto_sp6_S_contig52_13739_1) or (Ecto_sp6_S_contig17_4799_1) or (Ecto_sp6_S_contig332_10069_1 and Ecto_sp6_S_contig166_4725_1 and Ecto_sp6_S_contig102_828_1 and Ecto_sp6_S_contig166_4726_1) or (Ecto_sp6_S_contig166_4725_1 and Ecto_sp6_S_contig166_4726_1 and Ecto_sp6_S_contig166_4724_1 and Ecto_sp6_S_contig166_4716_1 and Ecto_sp6_S_contig332_10069_1 and Ecto_sp6_S_contig102_828_1 and Ecto_sp6_S_contig332_10071_1 and Ecto_sp6_S_contig166_4717_1 and Ecto_sp6_S_contig166_4722_1) or (Ecto_sp6_S_contig178_5122_1) or (Ecto_sp6_S_contig29_8666_1) or (Ecto_sp6_S_contig33_9896_1).
- a glutathione-S-conjugate + H2O → an (L-cysteinylglycine)-S-conjugate + L-glutamate in the cytosol. RXN-6641, encoded by Ecto_sp6_S_contig125_2421_1.
- an L-cysteine-S-conjugate + H2O → a thiol + pyruvate + ammonium in the cytosol. L-cysteine-S-conjugate thiol-lyase (deaminating), encoded by (Ecto_sp6_S_contig14_3429_1) or (Ecto_sp6_S_contig129_2626_1) or (Ecto_sp6_S_contig90_18344_1) or (Ecto_sp6_S_contig4_11456_1).
- S-adenosyl-L-methionine + a thiol → S-adenosyl-L-homocysteine + a methyl thioether + H+ in the cytosol. thiol S-methyltransferase, encoded by Ecto_sp6_S_contig92_18414_1.